Coenzyme A Biosynthesis in an organism or community that the file does not name
Subsystem of MEintmetabat1091Balanced (celawson87/reverseEcology), a genome-scale metabolic model of an organism or community that the file does not name. It holds 7 reactions and 5 genes.

1. ATP:dephospho-CoA 3'-phosphotransferase (rxn00100), EC 2.7.1.24
   ATP + Dephospho-CoA -> CoA + ADP  (cytoplasm)
   Genes: kb|g.236095.CDS.552

2. (R)-Pantoate:beta-alanine ligase (AMP-forming) (rxn01791), EC 6.3.2.1
   ATP + beta-Alanine + Pantoate -> PPi + AMP + PAN  (cytoplasm)
   Genes: kb|g.236095.CDS.432

3. ATP:pantothenate 4'-phosphotransferase (rxn12510), EC 2.7.1.33
   ATP + PAN <-> ADP + 4-phosphopantothenate  (cytoplasm)
   Genes: kb|g.236095.CDS.296

4. phosphopantothenate-cysteine ligase (rxn09177), EC 6.3.2.5
   CTP + L-Cysteine + 4-phosphopantothenate -> CMP + PPi + (R)-4'-Phosphopantothenoyl-L-cysteine  (cytoplasm)
   Genes: kb|g.236095.CDS.1228

5. N-[(R)-4'-Phosphopantothenoyl]-L-cysteine carboxy-lyase (rxn02341), EC 4.1.1.36
   H+ + (R)-4'-Phosphopantothenoyl-L-cysteine -> CO2 + Phosphopantetheine  (cytoplasm)
   Genes: kb|g.236095.CDS.1228 and kb|g.236095.CDS.1228

6. (R)-4'-Phosphopantothenate:L-cysteine ligase (rxn12512), EC 6.3.2.5
   ATP + L-Cysteine + 4-phosphopantothenate -> PPi + (R)-4'-Phosphopantothenoyl-L-cysteine + AMP  (cytoplasm)
   Genes: kb|g.236095.CDS.1228

7. 5,10-Methylenetetrahydrofolate:3-methyl-2-oxobutanoate (rxn00912), EC 2.1.2.11
   H2O + 5-10-Methylenetetrahydrofolate + 3-Methyl-2-oxobutanoate <-> Tetrahydrofolate + 2-Dehydropantoate  (cytoplasm)
   Genes: kb|g.236095.CDS.433